Lactobacillus rhamnosus E800 (Tjmoutinho/Lactobacillus): Exchange and demand reactions
Organism: Lacticaseibacillus rhamnosus
106 reactions.

Boundary reactions, extracellular, both ways: H+; L-methionine R-oxide; Pb; Glycine; L-alanylglycine; ala-L-Thr-L; ala-L-glu-L; Salicin; Cd2+; GLUM; D-Fructose; Glycerol-3-phosphate; H2O; Cu2+; D-Mannitol; Cys-Gly; GLCN; NH3; hexanesulfonate; Fe2+; Maltose; Glycerol; Gly-Met; Phosphate; L-Methionine; Choline sulfate; Zn2+; Choline; ala-L-asp-L; Sucrose; Melibiose; ethanesulfonate; Dulcose; Taurine; Gly-Phe; D-Serine; L-Serine; Xylose; D-Methionine; N-Acetyl-D-glucosamine; Butyro-betaine; Gly-Cys; Ursin; LACT; XAN; Gly-Gln; Riboflavin; Amylotriose; Sorbitol; D-Alanine; Mg; D-Mannose; Thyminose; Isethionate; butanesulfonate; L-Lysine; BET; Gly-Tyr; fe3; Na+; Mn2+; Co2+; ARSENOBETAINE; L-Methionine S-oxide; Hg2+; Ala-Leu; L-Cysteate; gly-asp-L; D-Glucose; MOPS; TRHL; D-Ribose; crotonobetaine; Sulfoacetate; gly-pro-L; Maltohexaose; Gly-Leu; O2; gly-glu-L; methanesulfonate; Ala-Gln; Uracil; L-Glutamine; met-L-ala-L; gly-asn-L; K+; Ala-His; Thiamin; CELB; L-Inositol; CO2; Ca2+; Sulfate; ocdca; Folate; L-Isoleucine; PAN; Cl-; L-Tryptophan; Spermidine; Menaquinone 7; Heme; Nicotinamide ribonucleotide; L-Arginine; L-Valine.

Boundary reactions, cytosol, both ways: Biomass.